One subsystem of Phycisphaera-mikurensis (paromita98/RECONSTRUCTION-OF-GENOME-SCALE-METABOLIC-MODEL), a genome-scale metabolic model of Phycisphaera mikurensis: 4 reactions.

reaction | equation | compartment | EC | gene rule | PMID
rxn04646 | H+ + O2 + NADH + Trichlorobenzene A → NAD + 3,4,6-Trichloro-cis-1,2-dihydroxycyclohexa-3,5-diene | cytosol | 1.14.12.26 | - | -
rxn04671 | H+ + O2 + NADH + Chlorobenzene → NAD + 3-Chloro-cis-1,2-dihydroxycyclohexa-3,5-diene | cytosol | 1.14.12.26 | - | -
RXN-9853 | H+ + O2 + NADH + 1,3-Dichlorobenzene → NAD + (1R,2S)-3,5-dichlorocyclohexa-3,5-diene-1,2-diol | cytosol | 1.14.12.26 | - | -
RXN-9878 | H+ + O2 + NADH + o-Dichlorobenzene → NAD + (1R,2S)-3,4-dichlorocyclohexa-3,5-diene-1,2-diol | cytosol | 1.14.12.26 | - | -

Subsystem: 3-chlorotoluene degradation I